A KEGG organism pathway
Organism: Rouxiella badensis subsp. acadiensis (Prokaryotes > Bacteria > Enterobacteria > Rouxiella)
Projected from a reference pathway through KEGG orthologs, so not all of it need apply to this organism.

[Reaction sequence 1]
1) Acetyl-[acyl-carrier protein] + Malonyl-[acyl-carrier protein] => Acetoacetyl-[acp]. Acetyl-[acyl-carrier protein] + Malonyl-[acyl-carrier protein] <=> Acetoacetyl-[acp] + CO2 + Acyl-carrier protein (R04355, EC 2.3.1.179, 2.3.1.41). Catalysed by 3-oxoacyl-[acyl-carrier-protein] synthase I: fabB (H2866_01725), H2866_03645; 3-oxoacyl-[acyl-carrier-protein] synthase II: H2866_03630, fabF (H2866_08395), fabF (H2866_15295).
2) Acetoacetyl-[acp] => (3R)-3-Hydroxybutanoyl-[acyl-carrier protein]. (3R)-3-Hydroxybutanoyl-[acyl-carrier protein] + NADP+ <=> Acetoacetyl-[acp] + NADPH + H+ (R04533, EC 1.1.1.100). Catalysed by 3-oxoacyl-[acyl-carrier protein] reductase: fabG (H2866_03635), H2866_04240, fabG (H2866_15285), H2866_16875, H2866_22235, H2866_22910.
3) (3R)-3-Hydroxybutanoyl-[acyl-carrier protein] => But-2-enoyl-[acyl-carrier protein]. (3R)-3-Hydroxybutanoyl-[acyl-carrier protein] <=> But-2-enoyl-[acyl-carrier protein] + H2O (R04428, EC 4.2.1.59). Catalysed by 3-hydroxyacyl-[acyl-carrier protein] dehydratase / trans-2-decenoyl-[acyl-carrier protein] isomerase: fabA (H2866_14760); 3-hydroxyacyl-[acyl-carrier-protein] dehydratase: fabZ (H2866_03845).
4) But-2-enoyl-[acyl-carrier protein] => Butyryl-[acp]. Butyryl-[acp] + NAD+ <=> But-2-enoyl-[acyl-carrier protein] + NADH + H+ (R04429, EC 1.3.1.9). Catalysed by enoyl-[acyl-carrier protein] reductase / trans-2-enoyl-CoA reductase (NAD+): H2866_16200.
5) Butyryl-[acp] + Malonyl-[acyl-carrier protein] => 3-Oxohexanoyl-[acp]. Butyryl-[acp] + Malonyl-[acyl-carrier protein] <=> 3-Oxohexanoyl-[acp] + CO2 + Acyl-carrier protein (R04952, EC 2.3.1.179, 2.3.1.41). Catalysed by 3-oxoacyl-[acyl-carrier-protein] synthase I: fabB, H2866_03645; 3-oxoacyl-[acyl-carrier-protein] synthase II: H2866_03630, fabF.
6) 3-Oxohexanoyl-[acp] => (3R)-3-Hydroxyhexanoyl-[acyl-carrier protein]. (3R)-3-Hydroxyhexanoyl-[acyl-carrier protein] + NADP+ <=> 3-Oxohexanoyl-[acp] + NADPH + H+ (R04953, EC 1.1.1.100). Catalysed by 3-oxoacyl-[acyl-carrier protein] reductase: fabG, H2866_04240, H2866_16875, H2866_22235, H2866_22910.
7) (3R)-3-Hydroxyhexanoyl-[acyl-carrier protein] => trans-Hex-2-enoyl-[acp]. (3R)-3-Hydroxyhexanoyl-[acyl-carrier protein] <=> trans-Hex-2-enoyl-[acp] + H2O (R04954, EC 4.2.1.59). Catalysed by 3-hydroxyacyl-[acyl-carrier protein] dehydratase / trans-2-decenoyl-[acyl-carrier protein] isomerase: fabA; 3-hydroxyacyl-[acyl-carrier-protein] dehydratase: fabZ.
8) trans-Hex-2-enoyl-[acp] => Hexanoyl-[acp]. Hexanoyl-[acp] + NAD+ <=> trans-Hex-2-enoyl-[acp] + NADH + H+ (R04955, EC 1.3.1.9). Catalysed by enoyl-[acyl-carrier protein] reductase / trans-2-enoyl-CoA reductase (NAD+): H2866_16200.
9) Hexanoyl-[acp] + Malonyl-[acyl-carrier protein] => 3-Oxooctanoyl-[acp]. Hexanoyl-[acp] + Malonyl-[acyl-carrier protein] <=> 3-Oxooctanoyl-[acp] + CO2 + Acyl-carrier protein (R04957, EC 2.3.1.179, 2.3.1.41). Catalysed by 3-oxoacyl-[acyl-carrier-protein] synthase I: fabB, H2866_03645; 3-oxoacyl-[acyl-carrier-protein] synthase II: H2866_03630, fabF.
10) 3-Oxooctanoyl-[acp] => (3R)-3-Hydroxyoctanoyl-[acyl-carrier protein]. (3R)-3-Hydroxyoctanoyl-[acyl-carrier protein] + NADP+ <=> 3-Oxooctanoyl-[acp] + NADPH + H+ (R04536, EC 1.1.1.100). Catalysed by 3-oxoacyl-[acyl-carrier protein] reductase: fabG, H2866_04240, H2866_16875, H2866_22235, H2866_22910.
11) (3R)-3-Hydroxyoctanoyl-[acyl-carrier protein] => trans-Oct-2-enoyl-[acp]. (3R)-3-Hydroxyoctanoyl-[acyl-carrier protein] <=> trans-Oct-2-enoyl-[acp] + H2O (R04537, EC 4.2.1.59). Catalysed by 3-hydroxyacyl-[acyl-carrier protein] dehydratase / trans-2-decenoyl-[acyl-carrier protein] isomerase: fabA; 3-hydroxyacyl-[acyl-carrier-protein] dehydratase: fabZ.
12) trans-Oct-2-enoyl-[acp] => Octanoyl-[acp]. Octanoyl-[acp] + NAD+ <=> trans-Oct-2-enoyl-[acp] + NADH + H+ (R04958, EC 1.3.1.9). Catalysed by enoyl-[acyl-carrier protein] reductase / trans-2-enoyl-CoA reductase (NAD+): H2866_16200.
13) Octanoyl-[acp] + Malonyl-[acyl-carrier protein] => 3-Oxodecanoyl-[acp]. Octanoyl-[acp] + Malonyl-[acyl-carrier protein] <=> 3-Oxodecanoyl-[acp] + CO2 + Acyl-carrier protein (R04960, EC 2.3.1.179, 2.3.1.41). Catalysed by 3-oxoacyl-[acyl-carrier-protein] synthase I: fabB, H2866_03645; 3-oxoacyl-[acyl-carrier-protein] synthase II: H2866_03630, fabF.
14) 3-Oxodecanoyl-[acp] => (3R)-3-Hydroxydecanoyl-[acyl-carrier protein]. (3R)-3-Hydroxydecanoyl-[acyl-carrier protein] + NADP+ <=> 3-Oxodecanoyl-[acp] + NADPH (R04534, EC 1.1.1.100). Catalysed by 3-oxoacyl-[acyl-carrier protein] reductase: fabG, H2866_04240, H2866_16875, H2866_22235, H2866_22910.
15) (3R)-3-Hydroxydecanoyl-[acyl-carrier protein] => trans-Dec-2-enoyl-[acp]. (3R)-3-Hydroxydecanoyl-[acyl-carrier protein] <=> trans-Dec-2-enoyl-[acp] + H2O (R04535, EC 4.2.1.59). Catalysed by 3-hydroxyacyl-[acyl-carrier protein] dehydratase / trans-2-decenoyl-[acyl-carrier protein] isomerase: fabA; 3-hydroxyacyl-[acyl-carrier-protein] dehydratase: fabZ.
16) trans-Dec-2-enoyl-[acp] => Decanoyl-[acp]. Decanoyl-[acp] + NAD+ <=> trans-Dec-2-enoyl-[acp] + NADH + H+ (R04961, EC 1.3.1.9). Catalysed by enoyl-[acyl-carrier protein] reductase / trans-2-enoyl-CoA reductase (NAD+): H2866_16200.
17) Decanoyl-[acp] + Malonyl-[acyl-carrier protein] => 3-Oxododecanoyl-[acp]. Decanoyl-[acp] + Malonyl-[acyl-carrier protein] <=> 3-Oxododecanoyl-[acp] + CO2 + Acyl-carrier protein (R04963, EC 2.3.1.179, 2.3.1.41). Catalysed by 3-oxoacyl-[acyl-carrier-protein] synthase I: fabB, H2866_03645; 3-oxoacyl-[acyl-carrier-protein] synthase II: H2866_03630, fabF.
18) 3-Oxododecanoyl-[acp] => (3R)-3-Hydroxydodecanoyl-[acyl-carrier protein]. (3R)-3-Hydroxydodecanoyl-[acyl-carrier protein] + NADP+ <=> 3-Oxododecanoyl-[acp] + NADPH + H+ (R04964, EC 1.1.1.100). Catalysed by 3-oxoacyl-[acyl-carrier protein] reductase: fabG, H2866_04240, H2866_16875, H2866_22235, H2866_22910.
19) (3R)-3-Hydroxydodecanoyl-[acyl-carrier protein] => trans-Dodec-2-enoyl-[acp]. (3R)-3-Hydroxydodecanoyl-[acyl-carrier protein] <=> trans-Dodec-2-enoyl-[acp] + H2O (R04965, EC 4.2.1.59). Catalysed by 3-hydroxyacyl-[acyl-carrier protein] dehydratase / trans-2-decenoyl-[acyl-carrier protein] isomerase: fabA; 3-hydroxyacyl-[acyl-carrier-protein] dehydratase: fabZ.
20) trans-Dodec-2-enoyl-[acp] => Dodecanoyl-[acyl-carrier protein]. Dodecanoyl-[acyl-carrier protein] + NAD+ <=> trans-Dodec-2-enoyl-[acp] + NADH + H+ (R04724, EC 1.3.1.9). Catalysed by enoyl-[acyl-carrier protein] reductase / trans-2-enoyl-CoA reductase (NAD+): H2866_16200.
21) Dodecanoyl-[acyl-carrier protein] + Malonyl-[acyl-carrier protein] => 3-Oxotetradecanoyl-[acp]. Dodecanoyl-[acyl-carrier protein] + Malonyl-[acyl-carrier protein] <=> 3-Oxotetradecanoyl-[acp] + CO2 + Acyl-carrier protein (R04726, EC 2.3.1.179, 2.3.1.41). Catalysed by 3-oxoacyl-[acyl-carrier-protein] synthase I: fabB, H2866_03645; 3-oxoacyl-[acyl-carrier-protein] synthase II: H2866_03630, fabF.
22) 3-Oxotetradecanoyl-[acp] => (3R)-3-Hydroxytetradecanoyl-[acyl-carrier protein]. (3R)-3-Hydroxytetradecanoyl-[acyl-carrier protein] + NADP+ <=> 3-Oxotetradecanoyl-[acp] + NADPH + H+ (R04566, EC 1.1.1.100). Catalysed by 3-oxoacyl-[acyl-carrier protein] reductase: fabG, H2866_04240, H2866_16875, H2866_22235, H2866_22910.
23) (3R)-3-Hydroxytetradecanoyl-[acyl-carrier protein] => trans-Tetradec-2-enoyl-[acp]. (3R)-3-Hydroxytetradecanoyl-[acyl-carrier protein] <=> trans-Tetradec-2-enoyl-[acp] + H2O (R04568, EC 4.2.1.59). Catalysed by 3-hydroxyacyl-[acyl-carrier protein] dehydratase / trans-2-decenoyl-[acyl-carrier protein] isomerase: fabA; 3-hydroxyacyl-[acyl-carrier-protein] dehydratase: fabZ.
24) trans-Tetradec-2-enoyl-[acp] => Tetradecanoyl-[acp]. Tetradecanoyl-[acp] + NAD+ <=> trans-Tetradec-2-enoyl-[acp] + NADH + H+ (R04966, EC 1.3.1.9). Catalysed by enoyl-[acyl-carrier protein] reductase / trans-2-enoyl-CoA reductase (NAD+): H2866_16200.
25) Tetradecanoyl-[acp] + Malonyl-[acyl-carrier protein] => 3-Oxohexadecanoyl-[acp]. Tetradecanoyl-[acp] + Malonyl-[acyl-carrier protein] <=> 3-Oxohexadecanoyl-[acp] + CO2 + Acyl-carrier protein (R04968, EC 2.3.1.179, 2.3.1.41). Catalysed by 3-oxoacyl-[acyl-carrier-protein] synthase I: fabB, H2866_03645; 3-oxoacyl-[acyl-carrier-protein] synthase II: H2866_03630, fabF.
26) 3-Oxohexadecanoyl-[acp] => (3R)-3-Hydroxypalmitoyl-[acyl-carrier protein]. (3R)-3-Hydroxypalmitoyl-[acyl-carrier protein] + NADP+ <=> 3-Oxohexadecanoyl-[acp] + NADPH + H+ (R04543, EC 1.1.1.100). Catalysed by 3-oxoacyl-[acyl-carrier protein] reductase: fabG, H2866_04240, H2866_16875, H2866_22235, H2866_22910.
27) (3R)-3-Hydroxypalmitoyl-[acyl-carrier protein] => trans-Hexadec-2-enoyl-[acp]. (3R)-3-Hydroxypalmitoyl-[acyl-carrier protein] <=> trans-Hexadec-2-enoyl-[acp] + H2O (R04544, EC 4.2.1.59). Catalysed by 3-hydroxyacyl-[acyl-carrier protein] dehydratase / trans-2-decenoyl-[acyl-carrier protein] isomerase: fabA; 3-hydroxyacyl-[acyl-carrier-protein] dehydratase: fabZ.
28) trans-Hexadec-2-enoyl-[acp] => Hexadecanoyl-[acp]. Hexadecanoyl-[acp] + NAD+ <=> trans-Hexadec-2-enoyl-[acp] + NADH + H+ (R04969, EC 1.3.1.9). Catalysed by enoyl-[acyl-carrier protein] reductase / trans-2-enoyl-CoA reductase (NAD+): H2866_16200.

[Reaction sequence 2 (genes listed for only part of it)]
1) Palmitoyl-CoA => trans-Hexadec-2-enoyl-CoA. Palmitoyl-CoA + FAD <=> trans-Hexadec-2-enoyl-CoA + FADH2 (R01279, EC 1.3.99.-). Catalysed by acyl-CoA dehydrogenase: H2866_03215.
2) trans-Hexadec-2-enoyl-CoA <=> (S)-3-Hydroxyhexadecanoyl-CoA. (S)-3-Hydroxyhexadecanoyl-CoA <=> trans-Hexadec-2-enoyl-CoA + H2O (R04738, EC 4.2.1.17). Catalysed by 3-hydroxyacyl-CoA dehydrogenase / enoyl-CoA hydratase / 3-hydroxybutyryl-CoA epimerase: fadJ (H2866_01770); 3-hydroxyacyl-CoA dehydrogenase / enoyl-CoA hydratase / 3-hydroxybutyryl-CoA epimerase / enoyl-CoA isomerase: fadB (H2866_09320).
3) (S)-3-Hydroxyhexadecanoyl-CoA <=> 3-Oxopalmitoyl-CoA. (S)-3-Hydroxyhexadecanoyl-CoA + NAD+ <=> 3-Oxopalmitoyl-CoA + NADH + H+ (R04737, EC 1.1.1.35). Catalysed by 3-hydroxyacyl-CoA dehydrogenase / enoyl-CoA hydratase / 3-hydroxybutyryl-CoA epimerase: fadJ; 3-hydroxyacyl-CoA dehydrogenase / enoyl-CoA hydratase / 3-hydroxybutyryl-CoA epimerase / enoyl-CoA isomerase: fadB.
4) 3-Oxopalmitoyl-CoA <=> Tetradecanoyl-CoA + Acetyl-CoA. Tetradecanoyl-CoA + Acetyl-CoA <=> CoA + 3-Oxopalmitoyl-CoA (R03991, EC 2.3.1.16). Catalysed by acetyl-CoA acyltransferase: fadI (H2866_01775), fadA (H2866_09315).
5) Tetradecanoyl-CoA => trans-Tetradec-2-enoyl-CoA. Tetradecanoyl-CoA + FAD <=> trans-Tetradec-2-enoyl-CoA + FADH2 (R03990, EC 1.3.99.-). Catalysed by acyl-CoA dehydrogenase: H2866_03215.
6) trans-Tetradec-2-enoyl-CoA <=> (S)-3-Hydroxytetradecanoyl-CoA. (S)-3-Hydroxytetradecanoyl-CoA <=> trans-Tetradec-2-enoyl-CoA + H2O (R04740, EC 4.2.1.17). Catalysed by 3-hydroxyacyl-CoA dehydrogenase / enoyl-CoA hydratase / 3-hydroxybutyryl-CoA epimerase: fadJ; 3-hydroxyacyl-CoA dehydrogenase / enoyl-CoA hydratase / 3-hydroxybutyryl-CoA epimerase / enoyl-CoA isomerase: fadB.
7) (S)-3-Hydroxytetradecanoyl-CoA <=> 3-Oxotetradecanoyl-CoA. (S)-3-Hydroxytetradecanoyl-CoA + NAD+ <=> 3-Oxotetradecanoyl-CoA + NADH (R04739, EC 1.1.1.35). Catalysed by 3-hydroxyacyl-CoA dehydrogenase / enoyl-CoA hydratase / 3-hydroxybutyryl-CoA epimerase: fadJ; 3-hydroxyacyl-CoA dehydrogenase / enoyl-CoA hydratase / 3-hydroxybutyryl-CoA epimerase / enoyl-CoA isomerase: fadB.
8) 3-Oxotetradecanoyl-CoA <=> Lauroyl-CoA + Acetyl-CoA. Lauroyl-CoA + Acetyl-CoA <=> CoA + 3-Oxotetradecanoyl-CoA (R03858, EC 2.3.1.16). Catalysed by acetyl-CoA acyltransferase: fadI, fadA.
9) Lauroyl-CoA => 2-trans-Dodecenoyl-CoA. Lauroyl-CoA + FAD <=> 2-trans-Dodecenoyl-CoA + FADH2 (R03857, EC 1.3.99.-). Catalysed by acyl-CoA dehydrogenase: H2866_03215.
10) 2-trans-Dodecenoyl-CoA <=> (S)-3-Hydroxydodecanoyl-CoA. (S)-3-Hydroxydodecanoyl-CoA <=> 2-trans-Dodecenoyl-CoA + H2O (R04170, EC 4.2.1.17). Catalysed by 3-hydroxyacyl-CoA dehydrogenase / enoyl-CoA hydratase / 3-hydroxybutyryl-CoA epimerase: fadJ; 3-hydroxyacyl-CoA dehydrogenase / enoyl-CoA hydratase / 3-hydroxybutyryl-CoA epimerase / enoyl-CoA isomerase: fadB.
11) (S)-3-Hydroxydodecanoyl-CoA <=> 3-Oxododecanoyl-CoA. (S)-3-Hydroxydodecanoyl-CoA + NAD+ <=> 3-Oxododecanoyl-CoA + NADH + H+ (R04741, EC 1.1.1.35). Catalysed by 3-hydroxyacyl-CoA dehydrogenase / enoyl-CoA hydratase / 3-hydroxybutyryl-CoA epimerase: fadJ; 3-hydroxyacyl-CoA dehydrogenase / enoyl-CoA hydratase / 3-hydroxybutyryl-CoA epimerase / enoyl-CoA isomerase: fadB.
12) 3-Oxododecanoyl-CoA <=> Decanoyl-CoA + Acetyl-CoA. Decanoyl-CoA + Acetyl-CoA <=> CoA + 3-Oxododecanoyl-CoA (R04742, EC 2.3.1.16). Catalysed by acetyl-CoA acyltransferase: fadI, fadA.
13) Decanoyl-CoA => trans-Dec-2-enoyl-CoA. Decanoyl-CoA + FAD <=> trans-Dec-2-enoyl-CoA + FADH2 (R04754, EC 1.3.99.-). Catalysed by acyl-CoA dehydrogenase: H2866_03215.
14) trans-Dec-2-enoyl-CoA <=> (S)-Hydroxydecanoyl-CoA. (S)-Hydroxydecanoyl-CoA <=> trans-Dec-2-enoyl-CoA + H2O (R04744, EC 4.2.1.17). Catalysed by 3-hydroxyacyl-CoA dehydrogenase / enoyl-CoA hydratase / 3-hydroxybutyryl-CoA epimerase: fadJ; 3-hydroxyacyl-CoA dehydrogenase / enoyl-CoA hydratase / 3-hydroxybutyryl-CoA epimerase / enoyl-CoA isomerase: fadB.
15) (S)-Hydroxydecanoyl-CoA <=> 3-Oxodecanoyl-CoA. Reaction R04743. No gene is listed for this step.
16) 3-Oxodecanoyl-CoA <=> Octanoyl-CoA + Acetyl-CoA. Octanoyl-CoA + Acetyl-CoA <=> CoA + 3-Oxodecanoyl-CoA (R03778, EC 2.3.1.16). Catalysed by acetyl-CoA acyltransferase: fadI, fadA.
17) Octanoyl-CoA => trans-Oct-2-enoyl-CoA. Octanoyl-CoA + FAD <=> trans-Oct-2-enoyl-CoA + FADH2 (R03777, EC 1.3.99.-). Catalysed by acyl-CoA dehydrogenase: H2866_03215.
18) trans-Oct-2-enoyl-CoA <=> (S)-3-Hydroxyoctanoyl-CoA. (S)-3-Hydroxyoctanoyl-CoA <=> trans-Oct-2-enoyl-CoA + H2O (R04746, EC 4.2.1.17). Catalysed by 3-hydroxyacyl-CoA dehydrogenase / enoyl-CoA hydratase / 3-hydroxybutyryl-CoA epimerase: fadJ; 3-hydroxyacyl-CoA dehydrogenase / enoyl-CoA hydratase / 3-hydroxybutyryl-CoA epimerase / enoyl-CoA isomerase: fadB.
19) (S)-3-Hydroxyoctanoyl-CoA <=> 3-Oxooctanoyl-CoA. (S)-3-Hydroxyoctanoyl-CoA + NAD+ <=> 3-Oxooctanoyl-CoA + NADH + H+ (R04745, EC 1.1.1.35). Catalysed by 3-hydroxyacyl-CoA dehydrogenase / enoyl-CoA hydratase / 3-hydroxybutyryl-CoA epimerase: fadJ; 3-hydroxyacyl-CoA dehydrogenase / enoyl-CoA hydratase / 3-hydroxybutyryl-CoA epimerase / enoyl-CoA isomerase: fadB.
20) 3-Oxooctanoyl-CoA <=> Hexanoyl-CoA + Acetyl-CoA. Hexanoyl-CoA + Acetyl-CoA <=> CoA + 3-Oxooctanoyl-CoA (R04747, EC 2.3.1.16). Catalysed by acetyl-CoA acyltransferase: fadI, fadA.
21) Hexanoyl-CoA => trans-Hex-2-enoyl-CoA. Hexanoyl-CoA + FAD <=> trans-Hex-2-enoyl-CoA + FADH2 (R04751, EC 1.3.99.-). Catalysed by acyl-CoA dehydrogenase: H2866_03215.
22) trans-Hex-2-enoyl-CoA <=> (S)-Hydroxyhexanoyl-CoA. (S)-Hydroxyhexanoyl-CoA <=> trans-Hex-2-enoyl-CoA + H2O (R04749, EC 4.2.1.17). Catalysed by 3-hydroxyacyl-CoA dehydrogenase / enoyl-CoA hydratase / 3-hydroxybutyryl-CoA epimerase: fadJ; 3-hydroxyacyl-CoA dehydrogenase / enoyl-CoA hydratase / 3-hydroxybutyryl-CoA epimerase / enoyl-CoA isomerase: fadB.
23) (S)-Hydroxyhexanoyl-CoA <=> 3-Oxohexanoyl-CoA. (S)-Hydroxyhexanoyl-CoA + NAD+ <=> 3-Oxohexanoyl-CoA + NADH + H+ (R04748, EC 1.1.1.35). Catalysed by 3-hydroxyacyl-CoA dehydrogenase / enoyl-CoA hydratase / 3-hydroxybutyryl-CoA epimerase: fadJ; 3-hydroxyacyl-CoA dehydrogenase / enoyl-CoA hydratase / 3-hydroxybutyryl-CoA epimerase / enoyl-CoA isomerase: fadB.
24) 3-Oxohexanoyl-CoA <=> Butanoyl-CoA + Acetyl-CoA. Acetyl-CoA + Butanoyl-CoA <=> CoA + 3-Oxohexanoyl-CoA (R01177, EC 2.3.1.16, 2.3.1.9). Catalysed by acetyl-CoA C-acetyltransferase: H2866_22100; acetyl-CoA acyltransferase: fadI, fadA.
25) Butanoyl-CoA <=> Crotonoyl-CoA. Butanoyl-CoA + FAD <=> FADH2 + Crotonoyl-CoA (R01175, EC 1.3.99.-). Catalysed by acyl-CoA dehydrogenase: H2866_03215.
26) Crotonoyl-CoA <=> (S)-3-Hydroxybutanoyl-CoA. (S)-3-Hydroxybutanoyl-CoA <=> Crotonoyl-CoA + H2O (R03026, EC 4.2.1.17). Catalysed by 3-hydroxyacyl-CoA dehydrogenase / enoyl-CoA hydratase / 3-hydroxybutyryl-CoA epimerase: fadJ; 3-hydroxyacyl-CoA dehydrogenase / enoyl-CoA hydratase / 3-hydroxybutyryl-CoA epimerase / enoyl-CoA isomerase: fadB.
27) (S)-3-Hydroxybutanoyl-CoA <=> Acetoacetyl-CoA. (S)-3-Hydroxybutanoyl-CoA + NAD+ <=> Acetoacetyl-CoA + NADH + H+ (R01975, EC 1.1.1.35). Catalysed by 3-hydroxyacyl-CoA dehydrogenase / enoyl-CoA hydratase / 3-hydroxybutyryl-CoA epimerase: fadJ; 3-hydroxyacyl-CoA dehydrogenase / enoyl-CoA hydratase / 3-hydroxybutyryl-CoA epimerase / enoyl-CoA isomerase: fadB.
28) Acetoacetyl-CoA <=> Acetyl-CoA. 2 Acetyl-CoA <=> CoA + Acetoacetyl-CoA (R00238, EC 2.3.1.16, 2.3.1.9). Catalysed by acetyl-CoA C-acetyltransferase: H2866_22100; acetyl-CoA acyltransferase: fadI, fadA.

[Reaction sequence 3 (genes listed for only part of it)]
1) Acetyl-CoA => Malonyl-CoA. ATP + Acetyl-CoA + HCO3- <=> ADP + Orthophosphate + Malonyl-CoA (R00742, EC 6.4.1.2). Catalysed by acetyl-CoA carboxylase, biotin carboxylase subunit: accC (H2866_09965); acetyl-CoA carboxylase carboxyl transferase subunit alpha: accA (H2866_03820); acetyl-CoA carboxylase carboxyl transferase subunit beta: accD (H2866_01660); acetyl-CoA carboxylase biotin carboxyl carrier protein: accB (H2866_09970).
2) Malonyl-CoA => Malonyl-[acyl-carrier protein]. Malonyl-CoA + Acyl-carrier protein <=> CoA + Malonyl-[acyl-carrier protein] (R01626, EC 2.3.1.39). Catalysed by [acyl-carrier-protein] S-malonyltransferase: fabD (H2866_15280).
3) From the substrate of step 1: Acetyl-CoA => Acetyl-[acyl-carrier protein]. Reaction R01624. No gene is listed for this step.
4) Acetyl-[acyl-carrier protein] + Malonyl-[acyl-carrier protein] => Acetoacetyl-[acp]. Reaction R04355 (fabB, H2866_03645, H2866_03630, fabF), as in step 1 of reaction sequence 1.
* Alternative to steps 3-4: Acetyl-CoA + Malonyl-[acyl-carrier protein] => Acetoacetyl-[acp]. Acetyl-CoA + Malonyl-[acyl-carrier protein] <=> Acetoacetyl-[acp] + CoA + CO2 (R10707, EC 2.3.1.180). Catalysed by 3-oxoacyl-[acyl-carrier-protein] synthase III: H2866_00590, H2866_15275, H2866_17160.

[Further reactions]
* Hexadecanoic acid => Palmitoyl-CoA. ATP + Hexadecanoic acid + CoA <=> AMP + Palmitoyl-CoA + Diphosphate (R01280, EC 6.2.1.3). Catalysed by long-chain-fatty-acid---CoA ligase: fadD (H2866_17770).
* Hexadecanoyl-[acp] => 3-Oxostearoyl-[acp]. Hexadecanoyl-[acp] + Malonyl-[acyl-carrier protein] <=> 3-Oxostearoyl-[acp] + Acyl-carrier protein + CO2 (R07762, EC 2.3.1.179, 2.3.1.41). Catalysed by 3-oxoacyl-[acyl-carrier-protein] synthase I: fabB, H2866_03645; 3-oxoacyl-[acyl-carrier-protein] synthase II: H2866_03630, fabF.
* 3-Oxostearoyl-[acp] => (3R)-3-Hydroxyoctadecanoyl-[acyl-carrier protein]. 3-Oxostearoyl-[acp] + NADPH + H+ <=> (3R)-3-Hydroxyoctadecanoyl-[acyl-carrier protein] + NADP+ (R07763, EC 1.1.1.100). Catalysed by 3-oxoacyl-[acyl-carrier protein] reductase: fabG, H2866_04240, H2866_16875, H2866_22235, H2866_22910.
* (3R)-3-Hydroxyoctadecanoyl-[acyl-carrier protein] => (2E)-Octadecenoyl-[acp]. (3R)-3-Hydroxyoctadecanoyl-[acyl-carrier protein] <=> (2E)-Octadecenoyl-[acp] + H2O (R07764, EC 2.3.1.-, 4.2.1.-). Catalysed by 3-hydroxyacyl-[acyl-carrier-protein] dehydratase: fabZ.

The pathway described above: Fatty acid metabolism - Rouxiella badensis subsp. acadiensis
KEGG pathway rbad01212
Class: Pathway map

[Modules complete in this genome]
* beta-Oxidation, acyl-CoA synthesis (M00086)
* Fatty acid biosynthesis, initiation (M00082)
* Fatty acid biosynthesis, elongation (M00083)
* beta-Oxidation (M00087)
